Cardiolipin Biosynthesis CL(16:0/16:0/18:2(9Z,12Z)/20:3(11Z,14Z,17Z)) (SMP0663876)

Organism: Rattus norvegicus
Category: Metabolite Pathway / Metabolic
Propagated by homology from SMP0223362

Summary:
Cardiolipin (CL) is an important component of the inner mitochondrial membrane where it constitutes about 20% of the total lipid composition. It is essential for the optimal function of numerous enzymes that are involved in mitochondrial energy metabolism (Wikipedia). Cardiolipin biosynthesis occurs mainly in the mitochondria, but there also exists an alternative synthesis route for CDP-diacylglycerol that takes place in the endoplasmic reticulum. This second route may supplement this pathway. All membrane-localized enzymes are coloured dark green in the image. First, dihydroxyacetone phosphate (or glycerone phosphate) from glycolysis is used by the cytosolic enzyme glycerol-3-phosphate dehydrogenase [NAD(+)] to synthesize sn-glycerol 3-phosphate. Second, the mitochondrial outer membrane enzyme glycerol-3-phosphate acyltransferase esterifies an acyl-group to the sn-1 position of sn-glycerol 3-phosphate to form 1-acyl-sn-glycerol 3-phosphate (lysophosphatidic acid or LPA). Third, the enzyme 1-acyl-sn-glycerol-3-phosphate acyltransferase converts LPA into phosphatidic acid (PA or 1,2-diacyl-sn-glycerol 3-phosphate) by esterifying an acyl-group to the sn-2 position of the glycerol backbone. PA is then transferred to the inner mitochondrial membrane to continue cardiolipin synthesis. Fourth, magnesium-dependent phosphatidate cytidylyltransferase catalyzes the conversion of PA into CDP-diacylglycerol. Fifth, CDP-diacylglycerol--glycerol-3-phosphate 3-phosphatidyltransferase synthesizes phosphatidylglycerophosphate (PGP). Sixth, phosphatidylglycerophosphatase and protein-tyrosine phosphatase dephosphorylates PGP to form phosphatidylglycerol (PG). Last, cardiolipin synthase catalyzes the synthesis of cardiolipin by transferring a phosphatidyl group from a second CDP-diacylglycerol to PG. It requires a divalent metal cation cofactor.

References:
PMID 15057822, PMID 22673903, PMID 15489334, PMID 15632090